One subsystem of 1163741.3 (emmamglass/PATHGENN), a genome-scale metabolic model of Helicobacter pylori Shi169: 39 reactions and 11 genes.
The model file names no subsystems; reactions are grouped by the subsystem or pathway that their identifiers have in BiGG, VMH, KEGG or MetaCyc, so a group may be only a fragment of its pathway.
The model names genes by KEGG entries, such as hps:HPSH_05565. These are probably homologs, not this organism's own genes.

1. ACCOACr, EC 6.4.1.2
   Acetyl-CoA + ATP + H2CO3 -> Malonyl-CoA + ADP + Phosphate + H+  (cytosol)
   Genes: hps:HPSH_05565 or hhp:HPSH112_05370 or hps:HPSH_04090 or hhq:HPSH169_04835

2. FabD, EC 2.3.1.39, 2.3.1.85, 2.3.1.86
   H+ + Malonyl-CoA + ACP <-> CoA + Malonyl-acyl-carrierprotein-  (cytosol)
   Genes: hhp:HPSH112_00435

3. 3-oxo-hexanoyl-[acyl-carrier protein] synthase, EC 2.3.1.179, 2.3.1.180, 2.3.1.41
   Butyryl-ACP + Malonyl-acyl-carrierprotein- <-> 3-Oxohexanoyl-[acp] + CO2 + ACP  (cytosol)
   Genes: hhq:HPSH169_02875

4. 3-Hydroxyhexanoyl-[Acyl-Carrier Protein] Reductase, EC 1.1.1.100, 2.3.1.85, 2.3.1.86
   D-3-Hydroxyhexanoyl-[acp] + NADP <-> NADPH + 3-Oxohexanoyl-[acp]  (cytosol)
   Genes: pmx:PERMA_1399 or hhq:HPSH169_02890

5. 3-oxoacyl-[acyl-carrier-protein] synthase, EC 2.3.1.179, 2.3.1.180, 2.3.1.41
   Myristoyl-ACP + Malonyl-acyl-carrierprotein- <-> 3-oxohexadecanoyl-acp + CO2 + ACP  (cytosol)
   Genes: hhq:HPSH169_02875

6. (3R)-3-Hydroxypalmitoyl-[acyl-carrier-protein]:NADP+ oxidoreductase, EC 1.1.1.100, 2.3.1.85, 2.3.1.86
   R-3-hydroxypalmitoyl-acyl-carrierprotein- + NADP + 2 H+ <-> NADPH + 3-oxohexadecanoyl-acp  (cytosol)
   Genes: pmx:PERMA_1399 or hhq:HPSH169_02890

7. 3-oxo-decanoyl-[acyl-carrier protein] synthase, EC 2.3.1.179, 2.3.1.180, 2.3.1.41
   Octanoyl-ACP + Malonyl-acyl-carrierprotein- <-> 3-oxodecanoyl-acp + CO2 + ACP  (cytosol)
   Genes: hhq:HPSH169_02875

8. (3R)-3-Hydroxydecanoyl-[acyl-carrier-protein]:NADP+ oxidoreductase, EC 1.1.1.100, 2.3.1.85, 2.3.1.86
   (R)-3-Hydroxydecanoyl-[acyl-carrier protein] + NADP <-> NADPH + H+ + 3-oxodecanoyl-acp  (cytosol)
   Genes: pmx:PERMA_1399 or hhq:HPSH169_02890

9. Beta-Ketoacyl-Acp Synthetase, EC 2.3.1.179, 2.3.1.180, 2.3.1.41
   Dodecanoyl-ACP + Malonyl-acyl-carrierprotein- <-> 3-oxotetradecanoyl-acp + CO2 + ACP  (cytosol)
   Genes: hhq:HPSH169_02875

10. 3-Oxo-Meristoyl-[Acyl-Carrier Protein] Reductase, EC 1.1.1.100, 2.3.1.85, 2.3.1.86
   NADP + HMA <-> NADPH + 3-oxotetradecanoyl-acp  (cytosol)
   Genes: pmx:PERMA_1399 or hhq:HPSH169_02890

11. 3-oxo-octanoyl-[acyl-carrier protein] synthase, EC 2.3.1.179, 2.3.1.180, 2.3.1.41
   Hexanoyl-ACP + H+ + Malonyl-acyl-carrierprotein- <-> 3-oxooctanoyl-acp + CO2 + ACP  (cytosol)
   Genes: hhq:HPSH169_02875

12. (3R)-3-Hydroxyoctanoyl-[acyl-carrier-protein]:NADP+ oxidoreductase, EC 1.1.1.100, 2.3.1.85, 2.3.1.86
   (R)-3-Hydroxyoctanoyl-[acyl-carrier protein] + NADP <-> NADPH + H+ + 3-oxooctanoyl-acp  (cytosol)
   Genes: pmx:PERMA_1399 or hhq:HPSH169_02890

13. Acetoacetyl-[Acyl-Carrier Protein] Synthase, EC 2.3.1.179, 2.3.1.180, 2.3.1.41
   Acetyl-ACP + Malonyl-acyl-carrierprotein- <-> Acetoacetyl-ACP + CO2 + ACP  (cytosol)
   Genes: hhq:HPSH169_02875

14. (3R)-3-Hydroxybutanoyl-[acyl-carrier protein]:NADP+ oxidoreductase, EC 1.1.1.100, 2.3.1.85, 2.3.1.86
   (R)-3-Hydroxybutanoyl-[acyl-carrier protein] + NADP <-> NADPH + Acetoacetyl-ACP  (cytosol)
   Genes: pmx:PERMA_1399 or hhq:HPSH169_02890

15. 3-oxo-dodecanoyl-[acyl-carrier protein] synthase, EC 2.3.1.179, 2.3.1.180, 2.3.1.41
   Decanoyl-ACP + Malonyl-acyl-carrierprotein- <-> 3-oxododecanoyl-acp + CO2 + ACP  (cytosol)
   Genes: hhq:HPSH169_02875

16. 3-Oxo-Dodecanoyl-[Acyl-Carrier Protein] Reductase, EC 1.1.1.100, 2.3.1.85, 2.3.1.86
   D-3-Hydroxydodecanoyl-[acp] + NADP <-> NADPH + 3-oxododecanoyl-acp  (cytosol)
   Genes: pmx:PERMA_1399 or hhq:HPSH169_02890

17. 3-Oxoacyl-[Acyl-Carrier-Protein] Synthase Homolog, EC 2.3.1.-, 2.3.1.179, 2.3.1.41
   hexadecanoyl-acp + H+ + Malonyl-acyl-carrierprotein- <-> 3-Oxostearoyl-[acp] + CO2 + ACP  (cytosol)
   Genes: hhq:HPSH169_02875

18. C-acyltransferase(decarboxylating, oxoacyl- and enoyl-reducing), EC 1.3.1.9, 2.3.1.86
   NAD + Myristoyl-ACP <-> (2E)-Tetradecenoyl-[acp] + NADH + 2 H+  (cytosol)
   Genes: hhq:HPSH169_00960

19. C-acyltransferase(decarboxylating, oxoacyl- and enoyl-reducing and, EC 1.3.1.10, 2.3.1.85
   NADP + Myristoyl-ACP <-> NADPH + 2 H+ + (2E)-Tetradecenoyl-[acp]  (cytosol)
   Genes: hhq:HPSH169_00960

20. Fatty-Acid Synthase, EC 2.3.1.85, 2.3.1.86, 4.2.1.59
   HMA <-> H2O + (2E)-Tetradecenoyl-[acp]  (cytosol)
   Genes: hps:HPSH_07120

21. Acyl-Coenzyme A Ligase, EC 6.2.1.3
   Palmitate + ATP + CoA -> Palmitoyl-CoA + PPi + AMP + H+  (cytosol)
   Genes: ful:C4N20_00865

22. Fatty-Acid Synthase, EC 2.3.1.85, 2.3.1.86, 4.2.1.58
   (R)-3-Hydroxyoctanoyl-[acyl-carrier protein] <-> H2O + (2E)-Octenoyl-[acp]  (cytosol)
   Genes: hps:HPSH_07120

23. Enoyl-[Acyl-Carrier-Protein] Reductase (Nadph) (N-C8:0), EC 1.3.1.10, 1.3.1.39, 2.3.1.85
   (2E)-Octenoyl-[acp] + NADPH + H+ <-> NADP + Octanoyl-ACP  (cytosol)
   Genes: hhq:HPSH169_00960

24. Trans Oct-2-Enoyl-[Acp] Reductase, EC 1.3.1.9, 2.3.1.86
   NAD + Octanoyl-ACP <-> NADH + H+ + (2E)-Octenoyl-[acp]  (cytosol)
   Genes: hhq:HPSH169_00960

25. Fatty-Acid Synthase, EC 2.3.1.85, 2.3.1.86, 4.2.1.58
   D-3-Hydroxyhexanoyl-[acp] <-> H2O + (2E)-Hexenoyl-[acp]  (cytosol)
   Genes: hps:HPSH_07120

26. Enoyl-[Acyl-Carrier-Protein] Reductase (Nadph) (N-C6:0), EC 1.3.1.10, 1.3.1.39, 2.3.1.85
   (2E)-Hexenoyl-[acp] + NADPH + H+ <-> NADP + Hexanoyl-ACP  (cytosol)
   Genes: hhq:HPSH169_00960

27. Trans Hex-2-Enoyl-[Acp]-Reductase, EC 1.3.1.9, 2.3.1.86
   NAD + Hexanoyl-ACP <-> NADH + H+ + (2E)-Hexenoyl-[acp]  (cytosol)
   Genes: hhq:HPSH169_00960

28. Fatty-Acid Synthase, EC 2.3.1.85, 2.3.1.86, 4.2.1.58
   (R)-3-Hydroxydecanoyl-[acyl-carrier protein] <-> H2O + H+ + (2E)-Decenoyl-[acp]  (cytosol)
   Genes: hps:HPSH_07120

29. 2enoyl-acp reductase (c10:0), EC 1.3.1.9, 2.3.1.86
   NAD + Decanoyl-ACP <-> (2E)-Decenoyl-[acp] + NADH + 2 H+  (cytosol)
   Genes: hhq:HPSH169_00960

30. Enoyl-[Acyl-Carrier-Protein] Reductase (Nadph) (N-C10:0), EC 1.3.1.10, 2.3.1.85
   NADPH + 2 H+ + (2E)-Decenoyl-[acp] <-> NADP + Decanoyl-ACP  (cytosol)
   Genes: hhq:HPSH169_00960

31. Crotonoyl-[Acyl-Carrier-Protein] Hydratase, EC 4.2.1.58
   (R)-3-Hydroxybutanoyl-[acyl-carrier protein] <-> H2O + But-2-enoyl-[acyl-carrier protein]  (cytosol)
   Genes: hps:HPSH_07120

32. 2enoyl-acp reductase (c4:0), EC 1.3.1.9, 2.3.1.86
   NAD + Butyryl-ACP <-> But-2-enoyl-[acyl-carrier protein] + NADH + 2 H+  (cytosol)
   Genes: hhq:HPSH169_00960

33. Enoyl-[Acyl-Carrier-Protein] Reductase (Nadph) (N-C4:0), EC 1.3.1.10
   NADPH + 2 H+ + But-2-enoyl-[acyl-carrier protein] <-> NADP + Butyryl-ACP  (cytosol)
   Genes: hhq:HPSH169_00960

34. Fatty-Acid Synthase, EC 2.3.1.85, 2.3.1.86, 4.2.1.58
   D-3-Hydroxydodecanoyl-[acp] <-> H2O + (2E)-Dodecenoyl-[acp]  (cytosol)
   Genes: hps:HPSH_07120

35. Trans Dodec-2-Enoyl-[Acp] Reductase, EC 1.3.1.9, 2.3.1.86
   NAD + Dodecanoyl-ACP <-> (2E)-Dodecenoyl-[acp] + NADH + 2 H+  (cytosol)
   Genes: hhq:HPSH169_00960

36. Enoyl-[Acyl-Carrier-Protein] Reductase (Nadph) (N-C12:0), EC 1.3.1.10, 1.3.1.39, 2.3.1.85
   NADPH + 2 H+ + (2E)-Dodecenoyl-[acp] <-> NADP + Dodecanoyl-ACP  (cytosol)
   Genes: hhq:HPSH169_00960

37. Fatty-Acid Synthase, EC 2.3.1.85, 2.3.1.86, 4.2.1.61
   2 H+ + R-3-hydroxypalmitoyl-acyl-carrierprotein- <-> H2O + (2E)-Hexadecenoyl-[acp]  (cytosol)
   Genes: hps:HPSH_07120

38. Hexadecanoyl-[Acyl-Carrier Protein:Malonyl-Coa, EC 1.3.1.10, 2.3.1.85
   (2E)-Hexadecenoyl-[acp] + NADPH + H+ <-> NADP + hexadecanoyl-acp  (cytosol)
   Genes: hhq:HPSH169_00960

39. 2enoyl-acp reductase (c16:0), EC 1.3.1.9, 2.3.1.86
   NAD + hexadecanoyl-acp <-> NADH + H+ + (2E)-Hexadecenoyl-[acp]  (cytosol)
   Genes: hhq:HPSH169_00960

Genes: hps:HPSH_05565, hhp:HPSH112_05370, hps:HPSH_04090, hhq:HPSH169_04835, hhq:HPSH169_02875, hhq:HPSH169_00960, pmx:PERMA_1399, hhq:HPSH169_02890, ful:C4N20_00865, hhp:HPSH112_00435, hps:HPSH_07120

Subsystem: Fatty acid biosynthesis